SRR9206014.asm1 (Gibbons-Lab/2021_microbiome_course_data): Riboflavin metabolism
Organism: an organism or community that the file does not name
3 reactions and 4 genes.
The model file names no subsystems; reactions are grouped by the subsystem or pathway that their identifiers have in BiGG, VMH, KEGG or MetaCyc, so a group may be only a fragment of its pathway.

1. Acid phosphatase (FMN), EC 3.1.3.102, 3.1.3.2
   FMN C17H19N4O9P + H2O -> Phosphate + Riboflavin C17H20N4O6  (cytosol)
   Genes: k141_11_80 or k141_36_115
   Rhea 35587, 35588; KEGG R00548; MetaNetX MNXR95393

2. GTP cyclohydrolase II
   GTP + 3 H2O -> 2 5 Diamino 6 hydroxy 4 5 phosphoribosylamino pyrimidine + Formate + 2 H+ + Diphosphate  (cytosol)
   Genes: k141_23_100
   MetaNetX MNXR100454

3. Diaminohydroxyphosphoribosylaminopyrimidine deaminase
   2 5 Diamino 6 hydroxy 4 5 phosphoribosylamino pyrimidine + H2O + H+ -> 5-Amino-6-(5'-phosphoribosylamino)uracil + Ammonium  (cytosol)
   Genes: k141_23_172
   MetaNetX MNXR97430